Pathway: Biosynthesis of amino acids - Amylolactobacillus amylophilus
KEGG pathway lah01230
Organism: Amylolactobacillus amylophilus (Prokaryotes > Bacteria > Bacilli > Amylolactobacillus)
Projected from a reference pathway through KEGG orthologs, so not all of it need apply to this organism.
Class: Pathway map

This map presents a modular architecture of the biosynthesis pathways of twenty amino acids, which may be viewed as consisting of the core part and its extensions. The core part is the KEGG module for conversion of three-carbon compounds from glyceraldehyde-3P to pyruvate, together with the pathways around serine and glycine. This KEGG module is the most conserved one in the KEGG MODULE database and is found in almost all the completely sequenced genomes. The extensions are the pathways containing the reaction modules RM001, RM033, RM032, and RM002 for biosynthesis of branched-chain amino acids (left) and basic amino acids (bottom), and the pathways for biosynthesis of histidine and aromatic amino acids (top right). It is interesting to note that the so-called essential amino acids that cannot be synthesized in human and other organisms generally appear in these extensions. Furthermore, the bottom extension of basic amino acids appears to be most divergent containing multiple pathways for lysine biosynthesis and multiple gene sets for arginine biosynthesis.

## Lysine biosynthesis, acetyl-DAP pathway, aspartate => lysine (module M00525, complete in this genome)
(1) L-Aspartate => 4-Phospho-L-aspartate. ATP + L-Aspartate <=> ADP + 4-Phospho-L-aspartate (R00480, EC 2.7.2.4). Catalysed by aspartate kinase: LA20533_03790.
(2) 4-Phospho-L-aspartate => L-Aspartate 4-semialdehyde. L-Aspartate 4-semialdehyde + Orthophosphate + NADP+ <=> 4-Phospho-L-aspartate + NADPH + H+ (R02291, EC 1.2.1.11). Catalysed by aspartate-semialdehyde dehydrogenase: LA20533_03785.
(3) L-Aspartate 4-semialdehyde => (2S,4S)-4-Hydroxy-2,3,4,5-tetrahydrodipicolinate. L-Aspartate 4-semialdehyde + Pyruvate <=> (2S,4S)-4-Hydroxy-2,3,4,5-tetrahydrodipicolinate + H2O (R10147, EC 4.3.3.7). Catalysed by 4-hydroxy-tetrahydrodipicolinate synthase: LA20533_03770.
(4) (2S,4S)-4-Hydroxy-2,3,4,5-tetrahydrodipicolinate => 2,3,4,5-Tetrahydrodipicolinate. 2,3,4,5-Tetrahydrodipicolinate + NAD+ + H2O <=> (2S,4S)-4-Hydroxy-2,3,4,5-tetrahydrodipicolinate + NADH + H+ (R04198, EC 1.17.1.8). Catalysed by 4-hydroxy-tetrahydrodipicolinate reductase: LA20533_03775. Alternatively: 2,3,4,5-Tetrahydrodipicolinate + NADP+ + H2O <=> (2S,4S)-4-Hydroxy-2,3,4,5-tetrahydrodipicolinate + NADPH + H+ (R04199, EC 1.17.1.8). Catalysed by 4-hydroxy-tetrahydrodipicolinate reductase: LA20533_03775.
(5) 2,3,4,5-Tetrahydrodipicolinate => N-Acetyl-L-2-amino-6-oxopimelate. 2,3,4,5-Tetrahydrodipicolinate + Acetyl-CoA + H2O <=> N-Acetyl-L-2-amino-6-oxopimelate + CoA (R04364, EC 2.3.1.89). Catalysed by tetrahydrodipicolinate N-acetyltransferase: LA20533_03760.
(6) N-Acetyl-L-2-amino-6-oxopimelate => N6-Acetyl-LL-2,6-diaminoheptanedioate. N6-Acetyl-LL-2,6-diaminoheptanedioate + 2-Oxoglutarate <=> N-Acetyl-L-2-amino-6-oxopimelate + L-Glutamate (R04467, EC 2.6.1.-). Catalysed by aminotransferase: LA20533_03780.
(7) N6-Acetyl-LL-2,6-diaminoheptanedioate => LL-2,6-Diaminoheptanedioate. N6-Acetyl-LL-2,6-diaminoheptanedioate + H2O <=> Acetate + LL-2,6-Diaminoheptanedioate (R02733, EC 3.5.1.47). Catalysed by N-acetyldiaminopimelate deacetylase: LA20533_03765.
(8) LL-2,6-Diaminoheptanedioate <=> meso-2,6-Diaminoheptanedioate (R02735, EC 5.1.1.7). Catalysed by diaminopimelate epimerase: LA20533_03795.
(9) meso-2,6-Diaminoheptanedioate => L-Lysine. meso-2,6-Diaminoheptanedioate <=> L-Lysine + CO2 (R00451, EC 4.1.1.20). Catalysed by diaminopimelate decarboxylase: LA20533_03755.

## Glycolysis, core module involving three-carbon compounds (module M00002, complete in this genome)
(1) Glycerone phosphate <=> D-Glyceraldehyde 3-phosphate. D-Glyceraldehyde 3-phosphate <=> Glycerone phosphate (R01015, EC 5.3.1.1). Catalysed by triosephosphate isomerase (TIM): LA20533_06800.
(2) D-Glyceraldehyde 3-phosphate <=> 3-Phospho-D-glyceroyl phosphate. D-Glyceraldehyde 3-phosphate + Orthophosphate + NAD+ <=> 3-Phospho-D-glyceroyl phosphate + NADH + H+ (R01061, EC 1.2.1.12). Catalysed by glyceraldehyde 3-phosphate dehydrogenase (phosphorylating): LA20533_06790.
(3) 3-Phospho-D-glyceroyl phosphate <=> 3-Phospho-D-glycerate. ATP + 3-Phospho-D-glycerate <=> ADP + 3-Phospho-D-glyceroyl phosphate (R01512, EC 2.7.2.3). Catalysed by phosphoglycerate kinase: LA20533_06795.
(4) 3-Phospho-D-glycerate <=> 2-Phospho-D-glycerate. 2-Phospho-D-glycerate <=> 3-Phospho-D-glycerate (R01518, EC 5.4.2.11). Catalysed by 2,3-bisphosphoglycerate-dependent phosphoglycerate mutase: gpmA (LA20533_03000), LA20533_04260.
(5) 2-Phospho-D-glycerate <=> Phosphoenolpyruvate. 2-Phospho-D-glycerate <=> Phosphoenolpyruvate + H2O (R00658, EC 4.2.1.11). Catalysed by enolase 1/2/3: LA20533_06805.
(6) Phosphoenolpyruvate => Pyruvate. ATP + Pyruvate <=> ADP + Phosphoenolpyruvate (R00200, EC 2.7.1.40). Catalysed by pyruvate kinase: LA20533_07820.

## Formaldehyde assimilation, ribulose monophosphate pathway (module M00345, partly present)
(1) D-Ribulose 5-phosphate + Formaldehyde <=> D-arabino-Hex-3-ulose 6-phosphate. Reaction R05338. No gene is listed for this step.
(2) D-arabino-Hex-3-ulose 6-phosphate <=> D-Fructose 6-phosphate. Reaction R05339. No gene is listed for this step.
(3) D-Fructose 6-phosphate <=> D-Fructose 1,6-bisphosphate. ATP + D-Fructose 6-phosphate <=> ADP + D-Fructose 1,6-bisphosphate (R00756, EC 2.7.1.11). Catalysed by 6-phosphofructokinase 1: LA20533_07815.
(4) D-Fructose 1,6-bisphosphate <=> D-Glyceraldehyde 3-phosphate. D-Fructose 1,6-bisphosphate <=> Glycerone phosphate + D-Glyceraldehyde 3-phosphate (R01068, EC 4.1.2.13). Catalysed by fructose-bisphosphate aldolase, class II: LA20533_07070.

## Further reactions
N-Succinyl-LL-2,6-diaminoheptanedioate => LL-2,6-Diaminoheptanedioate. N-Succinyl-LL-2,6-diaminoheptanedioate + H2O <=> Succinate + LL-2,6-Diaminoheptanedioate (R02734, EC 3.5.1.18). Catalysed by succinyl-diaminopimelate desuccinylase: LA20533_04365, LA20533_04370.
L-Methionine => S-Adenosyl-L-methionine. Orthophosphate + Diphosphate + S-Adenosyl-L-methionine <=> ATP + L-Methionine + H2O (R00177, EC 2.5.1.6). Catalysed by S-adenosylmethionine synthetase: LA20533_01210.
S-Adenosyl-L-homocysteine => S-Ribosyl-L-homocysteine. S-Adenosyl-L-homocysteine + H2O <=> S-Ribosyl-L-homocysteine + Adenine (R00194, EC 3.2.2.9). Catalysed by adenosylhomocysteine nucleosidase: LA20533_07575.
D-Xylulose 5-phosphate <=> D-Ribulose 5-phosphate. D-Ribulose 5-phosphate <=> D-Xylulose 5-phosphate (R01529, EC 5.1.3.1). Catalysed by ribulose-phosphate 3-epimerase: LA20533_04755.
D-Ribulose 5-phosphate <=> D-Ribose 5-phosphate. D-Ribose 5-phosphate <=> D-Ribulose 5-phosphate (R01056, EC 5.3.1.6). Catalysed by ribose 5-phosphate isomerase A: LA20533_01975.
(S)-1-Pyrroline-5-carboxylate => L-Proline. L-Proline + NADP+ <=> (S)-1-Pyrroline-5-carboxylate + NADPH + H+ (R01251, EC 1.5.1.2). Catalysed by pyrroline-5-carboxylate reductase: LA20533_03725.
3-Phospho-D-glycerate <=> 3-Phosphonooxypyruvate. 3-Phospho-D-glycerate + NAD+ <=> 3-Phosphonooxypyruvate + NADH + H+ (R01513, EC 1.1.1.95). Catalysed by D-3-phosphoglycerate dehydrogenase / 2-oxoglutarate reductase: LA20533_05950.
D-Ribose 5-phosphate => 5-Phospho-alpha-D-ribose 1-diphosphate. ATP + D-Ribose 5-phosphate <=> AMP + 5-Phospho-alpha-D-ribose 1-diphosphate (R01049, EC 2.7.6.1). Catalysed by ribose-phosphate pyrophosphokinase: LA20533_02700, LA20533_03500.
L-Aspartate => L-Asparagine. ATP + L-Aspartate + Ammonia <=> AMP + Diphosphate + L-Asparagine (R00483, EC 6.3.1.1). Catalysed by aspartate--ammonia ligase: LA20533_05850.
L-Aspartate => L-Asparagine. ATP + L-Aspartate + L-Glutamine + H2O <=> AMP + Diphosphate + L-Asparagine + L-Glutamate (R00578, EC 6.3.5.4). Catalysed by asparagine synthase (glutamine-hydrolysing): LA20533_03185.
L-Glutamate => L-Glutamine. ATP + L-Glutamate + Ammonia <=> ADP + Orthophosphate + L-Glutamine (R00253, EC 6.3.1.2). Catalysed by glutamine synthetase: LA20533_00810.
Glycine <=> L-Serine. 5,10-Methylenetetrahydrofolate + Glycine + H2O <=> Tetrahydrofolate + L-Serine (R00945, EC 2.1.2.1). Catalysed by glycine hydroxymethyltransferase: glyA (LA20533_07305).
(S)-1-Pyrroline-5-carboxylate => L-Proline. L-Proline + NAD+ <=> (S)-1-Pyrroline-5-carboxylate + NADH + H+ (R01248, EC 1.5.1.2). Catalysed by pyrroline-5-carboxylate reductase: LA20533_03725.

## Modules complete in this genome
Glycolysis, core module involving three-carbon compounds (M00002)
PRPP biosynthesis, ribose-5P => PRPP (M00005)
Lysine biosynthesis, acetyl-DAP pathway, aspartate => lysine (M00525)
